17453 (SBRG/Pseudomonas_putida_GEMs): Porphyrin and chlorophyll metabolism
Organism: an organism or community that the file does not name
8 reactions and 9 genes.
The model file names no subsystems; reactions are grouped by the subsystem or pathway that their identifiers have in BiGG, VMH, KEGG or MetaCyc, so a group may be only a fragment of its pathway.

1. cob I yrinic acid a c diamide adenosyltransferase (CYRDAAT), EC 2.5.1.17
   ATP + Cob(I)yrinate a,c diamide + H+ -> Adenosyl cobyrinate diamide + Inorganic triphosphate  (cytosol)
   Genes: PP_1672
   MetaNetX MNXR96982

2. precorrin 3B C17 methyltransferase (PC17M), EC 2.1.1.131
   S-Adenosyl-L-methionine + Precorrin 3B -> S-Adenosyl-L-homocysteine + 3 H+ + Precorrin 4  (cytosol)
   Genes: PP_4826

3. precorrin 4 C11 methyltransferase (PC11M), EC 2.1.1.133
   S-Adenosyl-L-methionine + Precorrin 4 -> S-Adenosyl-L-homocysteine + H+ + Precorrin 5  (cytosol)
   Genes: PP_3410 or 12633_02540

4. precorrin 2 C20 methyltransferase (PC20M), EC 2.1.1.130
   S-Adenosyl-L-methionine + Dihydrosirohydrochlorin -> S-Adenosyl-L-homocysteine + H+ + Precorrin 3 A  (cytosol)
   Genes: PP_4827

5. precorrin 6A reductase (PC6AR), EC 1.3.1.54
   H+ + NADPH + Precorrin 6A -> NADP+ + Precorrin 6B  (cytosol)
   Genes: PP_4832

6. precorrin 6Y C5 15 methyltransferase decarboxylating (PC6YM), EC 2.1.1.132
   2 S-Adenosyl-L-methionine + Precorrin 6B -> 2 S-Adenosyl-L-homocysteine + CO2 + 2 H+ + Precorrin 8  (cytosol)
   Genes: PP_4830

7. Mg-protoporphyrin IX magnesium-lyase (MPML), EC 6.6.1.1
   ATP + H2O + Magnesium + Protoporphyrin -> ADP + 3 H+ + Magnesium protoporphyrin + Phosphate  (cytosol)
   Genes: 12633_03021
   Rhea http://identifiers.org/rhea/13961, http://identifiers.org/rhea/13962

8. Uroporphyrinogen methyltransferase (UPP3MT_1), EC 2.1.1.107
   2 S-Adenosyl-L-methionine + Uroporphyrinogen III -> 2 S-Adenosyl-L-homocysteine + Dihydrosirohydrochlorin + 2 H+  (chloroplast)
   Genes: 12633_01596
   Rhea http://identifiers.org/rhea/32459, http://identifiers.org/rhea/32460

Genes: PP_1672, PP_3410, 12633_02540, PP_4826, PP_4827, PP_4832, PP_4830, 12633_03021, 12633_01596